One subsystem of Model Exported from COBRA Toolbox (hongzhonglu/yeast_GEM_multi_omics_analysis), a genome-scale metabolic model of Saccharomyces cerevisiae S288C: 24 reactions and 13 genes.

1. adenosylmethionine decarboxylase
   H+ + S-adenosyl-L-methionine => CO2 + S-adenosylmethioninamine  (cytoplasm)
   Genes: SPE2

2. spermidine synthase
   putrescine + S-adenosylmethioninamine => 5'-S-methyl-5'-thioadenosine + H+ + spermidine  (cytoplasm)
   Genes: SPE3

3. deoxyhypusine synthase, cytosolic/mitochondrial
   H2O + spermidine + ubiquinone-6 => 4-aminobutanal + trimethylenediamine + ubiquinol-6  (cytoplasm)
   Genes: DYS1

4. 4-Aminobutyraldehyde:NAD+ oxidoreductase
   4-aminobutanal + H2O + NADP(+) <=> gamma-aminobutyrate + 2 H+ + NADPH  (cytoplasm)
   Genes: HFD1
   Note: added after new annotation (PR #142)

5. 4-aminobutanal:NAD+ 1-oxidoreductase; 4-aminobutyraldehyde:NAD+ oxidoreductase
   4-aminobutanal + H2O + NAD => gamma-aminobutyrate + 2 H+ + NADH  (cytoplasm)
   Genes: HFD1
   Note: added after new annotation (PR #142)

6. spermine synthase
   S-adenosylmethioninamine + spermidine => 5'-S-methyl-5'-thioadenosine + H+ + spermine  (cytoplasm)
   Genes: SPE4

7. poylamine oxidase
   H2O + oxygen + spermine => 3-aminopropanal + hydrogen peroxide + spermidine  (cytoplasm)
   Genes: FMS1

8. spermidine acetyltransferase
   acetyl-CoA + spermidine => CoA + H+ + N(1)-acetylspermidine  (cytoplasm)

9. diamine transaminase
   acetyl-CoA + spermine => CoA + H+ + N(1)-acetylspermine  (cytoplasm)
   Genes: PAA1

10. L-1-pyrroline-3-hydroxy-5-carboxylate dehydrogenase
   1-pyrroline-3-hydroxy-5-carboxylic acid + 2 H2O + NAD <=> erythro-4-hydroxy-L-glutamic acid + H+ + NADH  (cytoplasm)
   Genes: PUT2

11. L-4-hydroxyglutamate semialdehyde dehydrogenase
   H2O + L-4-hydroxyglutamic semialdehyde + NAD <=> erythro-4-hydroxy-L-glutamic acid + 2 H+ + NADH  (cytoplasm)
   Genes: PUT2

12. L-erythro-4-hydroxyglutamate:2-oxoglutarate aminotransferase
   2-oxoglutarate + erythro-4-hydroxy-L-glutamic acid => 4-hydroxy-2-oxoglutarate + L-glutamate  (cytoplasm)
   Genes: AAT2

13. glutamate 5-kinase
   ATP + L-glutamate => ADP + L-gamma-glutamyl phosphate  (cytoplasm)
   Genes: PRO1

14. glutamate-5-semialdehyde dehydrogenase
   H+ + L-gamma-glutamyl phosphate + NADPH => L-glutamic 5-semialdehyde + NADP(+) + phosphate  (cytoplasm)
   Genes: PRO2

15. L-glutamate 5-semialdehyde dehydratase
   L-glutamic 5-semialdehyde <=> 1-pyrroline-5-carboxylate + H+ + H2O  (cytoplasm)

16. pyrroline-5-carboxylate reductase
   1-pyrroline-5-carboxylate + 2 H+ + NADPH => L-proline + NADP(+)  (cytoplasm)
   Genes: PRO3

17. L-erythro-4-hydroxyglutamate:2-oxoglutarate aminotransferase
   2-oxoglutarate + erythro-4-hydroxy-L-glutamic acid => 4-hydroxy-2-oxoglutarate + L-glutamate  (cytoplasm)
   Genes: AAT2

18. ornithine decarboxylase
   H+ + ornithine => CO2 + putrescine  (cytoplasm)
   Genes: SPE1

19. L-1-pyrroline-3-hydroxy-5-carboxylate spontaneous conversion to L-4-hydroxyglutamate semialdehyde
   1-pyrroline-3-hydroxy-5-carboxylic acid + H+ + H2O => L-4-hydroxyglutamic semialdehyde  (cytoplasm)

20. N4-Acetylaminobutanal:NAD+ oxidoreductase
   H2O + NAD + N4-Acetylaminobutanal <=> 2 H+ + NADH + 4-Acetamidobutanoate  (cytoplasm)
   Genes: HFD1
   Note: added after new annotation (PR #142)

21. R07420
   N-phosphocreatine => phosphate + creatinine  (cytoplasm)

22. ATP:L-arginine Nomega-phosphotransferase
   ADP + H+ + N(omega)-phospho-L-arginine <=> ATP + L-arginine  (cytoplasm)

23. L-hydroxyproline reductase (NADP)
   1-pyrroline-3-hydroxy-5-carboxylic acid + 2 H+ + NADPH => NADP(+) + trans-4-hydroxy-L-proline  (cytoplasm)
   Genes: PRO3

24. trans-4-hydroxy-L-proline dehydrogenase
   NAD + trans-4-hydroxy-L-proline <=> 1-pyrroline-3-hydroxy-5-carboxylic acid + 2 H+ + NADH  (cytoplasm)
   Genes: PRO3
   Note: New rxns from databases curation (PR #304)

Subsystem: Arginine and proline metabolism